Phosphatidylcholine Biosynthesis PC(24:0/22:4(7Z,10Z,13Z,16Z)) (SMP0166795, PW168464)

Organism: Rattus norvegicus
Category: Metabolite Pathway / Metabolic
Propagated by homology from PW015892

Description:
Phosphatidylcholines (PC) are a class of phospholipids that incorporate a phosphocholine headgroup into a diacylglycerol backbone. They are the most abundant phospholipid in eukaryotic cell membranes and has both structural and signalling roles. In eukaryotes, there exist two phosphatidylcholine biosynthesis pathways: the Kennedy pathway and the methylation pathway. The Kennedy pathway begins with the direct phosphorylation of free choline into phosphocholine followed by conversion into CDP-choline and subsequently phosphatidylcholine. It is the major synthesis route in animals. The methylation pathway involves the 3 successive methylations of phosphatidylethanolamine to form phosphatidylcholine. The first reaction of the Kennedy pathway involves the cytosol-localized enzyme choline/ethanolamine kinase catalyzing the conversion of choline into phosphocholine. Second, choline-phosphate cytidylyltransferase, localized to the endoplasmic reticulum membrane, catalyzes the conversion of phosphocholine to CDP-choline. Last, choline/ethanolaminephosphotransferase catalyzes phosphatidylcholine biosynthesis from CDP-choline. It requires either magnesium or manganese ions as cofactors. A parallel Kennedy pathway forms phosphatidylethanolamine from ethanolamine - the only difference being a different enzyme, ethanolamine-phosphate cytidylyltransferase, catalyzing the second step. Phosphatidylethanolamine is also synthesized from phosphatidylserine in the mitochondrial membrane by phosphatidylserine decarboxylase. Phosphatidylethanolamine funnels into the methylation pathway in which phosphatidylethanolamine N-methyltransferase (PEMT) then catalyzes three sequential N-methylation steps to convert phosphatidylethanolamine to phosphatidylcholine. PEMT uses S-adenosyl-L-methionine as a methyl donor.

Proteins:
Ethanolamine-phosphate cytidylyltransferase (Pcyt2, Q6AZ30); Ethanolamine-phosphate cytidylyltransferase (Pcyt2, O88637); Phosphatidylethanolamine N-methyltransferase (Pemt, Q08388); Phosphatidylethanolamine N-methyltransferase (Pemt, Q5BK89); Choline-phosphate cytidylyltransferase; Choline/ethanolamine kinase; Choline/EthanolaminePhosphoTransferase

Genes in the diagram:
Pcyt1b, Etnk2, Selenoi, Pisd

Metabolites:
Adenosine diphosphate; Adenosine triphosphate; Carbon dioxide; CDP-Choline; CDP-ethanolamine; Choline; Cytidine monophosphate; Cytidine triphosphate; DG(24:0/22:4(7Z,10Z,13Z,16Z)/0:0); Ethanolamine; Hydrogen Ion; O-Phosphoethanolamine; PC(24:0/22:4(7Z,10Z,13Z,16Z)); PE(24:0/22:4(7Z,10Z,13Z,16Z)); PE-NMe(24:0/22:4(7Z,10Z,13Z,16Z)); PE-NMe2(24:0/22:4(7Z,10Z,13Z,16Z)); Phosphorylcholine; PS(24:0/22:4(7Z,10Z,13Z,16Z)); Pyrophosphate; S-Adenosylhomocysteine; S-Adenosylmethionine

Reactions among these elements:
1. Ethanolamine + Adenosine triphosphate => O-Phosphoethanolamine + Adenosine diphosphate + Hydrogen Ion; enzyme: Choline/ethanolamine kinase (Chka)
2. Cytidine triphosphate + O-Phosphoethanolamine => Pyrophosphate + CDP-ethanolamine; enzyme: Ethanolamine-phosphate cytidylyltransferase (Pcyt2)
3. CDP-ethanolamine + DG(24:0/22:4(7Z,10Z,13Z,16Z)/0:0) => Cytidine monophosphate + PE(24:0/22:4(7Z,10Z,13Z,16Z)); enzyme: Choline/ethanolaminephosphotransferase
4. S-Adenosylmethionine + PE(24:0/22:4(7Z,10Z,13Z,16Z)) => S-Adenosylhomocysteine + PE-NMe(24:0/22:4(7Z,10Z,13Z,16Z)); enzyme: Phosphatidylethanolamine N-methyltransferase
5. PE-NMe(24:0/22:4(7Z,10Z,13Z,16Z)) + S-Adenosylmethionine => PE-NMe2(24:0/22:4(7Z,10Z,13Z,16Z)) + S-Adenosylhomocysteine; enzyme: Phosphatidylethanolamine N-methyltransferase
6. S-Adenosylmethionine + PE-NMe2(24:0/22:4(7Z,10Z,13Z,16Z)) => S-Adenosylhomocysteine + PC(24:0/22:4(7Z,10Z,13Z,16Z)); enzyme: Phosphatidylethanolamine N-methyltransferase
7. Choline + Adenosine triphosphate => Phosphorylcholine + Adenosine diphosphate; enzyme: Choline/ethanolamine kinase (Chka)
8. Phosphorylcholine + Cytidine triphosphate + Hydrogen Ion => CDP-Choline + Pyrophosphate; enzyme: Choline-phosphate cytidylyltransferase (Pcyt1a)
9. CDP-Choline + DG(24:0/22:4(7Z,10Z,13Z,16Z)/0:0) => Cytidine monophosphate + Hydrogen Ion + PC(24:0/22:4(7Z,10Z,13Z,16Z)); enzyme: Choline/ethanolaminephosphotransferase
10. Phosphorylcholine => CDP-Choline; enzyme: Choline-phosphate cytidylyltransferase A (Pcyt2)
11. PS(24:0/22:4(7Z,10Z,13Z,16Z)) => PE(24:0/22:4(7Z,10Z,13Z,16Z)) + Carbon dioxide; enzyme: Phosphatidylserine decarboxylase

References:
PMID 10493918, PMID 15489334, PMID 22673903, PMID 15057822, PMID 15632090